Gut microbiome atlas model msp_0205: Biotin metabolism
Organism: Firmicutes bacterium CAG:124 (metagenomic species pangenome msp_0205)
3 reactions.
The model file names no subsystems; reactions are grouped by the subsystem or pathway that their identifiers have in BiGG, VMH, KEGG or MetaCyc, so a group may be only a fragment of its pathway.

1. Biotin:CoA ligase (AMP-forming) (rxn00792), EC 6.2.1.11, 6.3.4.9, 6.3.4.10, 6.3.4.11, 6.3.4.15
   PPi + Biotinyl-5-AMP → ATP + H+ + BIOT  (cytosol)

2. 6-Carboxyhexanoyl-CoA:L-alanine C-carboxyhexanoyltransferase (rxn02297), EC 2.3.1.47
   L-Alanine + H+ + Pimeloyl-CoA → CoA + CO2 + 8-Amino-7-oxononanoate  (cytosol)

3. Biotinyl-5'-AMP:apo-[carboxylase] ligase (AMP-forming) (rxn06864), EC 6.3.4.9, 6.3.4.10, 6.3.4.11, 6.3.4.15
   Biotinyl-5-AMP + Apo-[carboxylase] → AMP + Holo-[carboxylase]  (cytosol)